TRYPTOPHAN METABOLISM in an organism or community that the file does not name
Subsystem of reduced_model_ZeLa_P2_Bio146 (LewisLabUCSD/iCHO3K), a genome-scale metabolic model of an organism or community that the file does not name. It holds 32 reactions and 50 genes.

1. 3-Hydroxy-L-kynurenine:2-oxoglutarate aminotransferase, EC 2.6.1.7
   2-oxoglutarate + 3-hydroxy-l-kynurenine -> l-glutamate(1-) + 4-(2-amino-3-hydroxyphenyl)-2,4-dioxobutanoate  (mitochondrion)
   Genes: Got2 or LOC100771752 or Kyat3 or Kyat1

2. Spontaneous reaction
   4-(2-amino-3-hydroxyphenyl)-2,4-dioxobutanoate <-> h2o + xanthurenic acid  (mitochondrion)

3. Kynurenine-Oxoglutarate Transaminase
   2-oxoglutarate + 3-hydroxy-l-kynurenine <-> h2o + l-glutamate(1-) + xanthurenic acid  (mitochondrion)
   Genes: Aadat

4. Kynurenine-Oxoglutarate Transaminase
   2-oxoglutarate + l-kynurenine <-> h2o + l-glutamate(1-) + kynurenate  (mitochondrion)
   Genes: Kyat3 or Kyat1

5. 4-(2-Aminophenyl)-2,4-dioxobutanoate dehydratase (mitochondrial)
   4-(2-aminophenyl)-2,4-dioxobutanoate <-> h2o + kynurenate  (mitochondrion)

6. 5-Hydroxyindoleacetaldehyde:oxygen oxidoreductase, EC 1.2.3.1
   h2o + o2 + 5-hydroxyindoleacetaldehyde -> H+ + hydrogen peroxide + 5-hydroxyindoleacetate  (cytosol)
   Genes: LOC100759157 or LOC100760212 or LOC100765484 or LOC113830655 or LOC100760504

7. 5-Hydroxyindoleacetaldehyde:NAD+ oxidoreductase Tryptophan metabolism EC:1.2.1.3
   h2o + NAD+ + 5-hydroxyindoleacetaldehyde <-> 2 H+ + NADH + 5-hydroxyindoleacetate  (cytosol)
   Genes: Aldh7a1 or LOC100757658 or Aldh1b1

8. 5-Hydroxy-L-tryptophan:oxygen 2,3-dioxygenase (indole-decyclizing), EC 1.13.11.52
   o2 + 5-hydroxy-l-tryptophan -> 5-hydroxy-n-formylkynurenine  (cytosol)
   Genes: Ido2 or Ido1

9. Arylformamidase
   h2o + 5-hydroxy-n-formylkynurenine -> H+ + formate + 5-hydroxykynurenine  (cytosol)
   Genes: Afmid

10. 5-Hydroxykynurenamine decarboxy-lyase, EC 4.1.1.28
   H+ + 5-hydroxykynurenine -> co2 + 5-hydroxykynurenamine  (cytosol)
   Genes: Ddc

11. 5-Hydroxykynurenamine:oxygen oxidoreductase(deaminating)(flavin-containing), EC 1.4.3.4
   o2 + 5-hydroxykynurenamine -> ammonium + hydrogen peroxide + 4,6-dihydroxyquinoline  (cytosol)
   Genes: LOC100760815 or Maob

12. N-Formylanthranilate amidohydrolase
   h2o + n-formylanthranilate <-> H+ + formate + anthranilate  (cytosol)
   Genes: Afmid

13. acetyl-CoA C-acetyltransferase, EC 2.3.1.9
   2 acetyl-coa <-> CoA + acetoacetyl-coa  (cytosol)
   Genes: LOC100760000 or LOC103163371

14. acetyl-CoA C-acetyltransferase, mitochondrial
   2 acetyl-coa <-> CoA + acetoacetyl-coa  (mitochondrion)
   Genes: (Hadha and Hadhb) or Acat1 or LOC103163371

15. 3-hydroxyacyl-CoA dehydrogenase (acetoacetyl-CoA) (mitochondria), EC 1.1.1.35
   H+ + NADH + acetoacetyl-coa <-> NAD+ + (s)-3-hydroxybutanoyl-coa  (mitochondrion)
   Genes: Hsd17b10 or Hadh or (Hadha and Hadhb)

16. 3-hydroxyacyl-CoA dehydratase (3-hydroxybutanoyl-CoA) (mitochondria), EC 4.2.1.150, 4.2.1.17, 4.2.1.55
   (s)-3-hydroxybutanoyl-coa <-> h2o + crotonoyl-coa  (mitochondrion)
   Genes: Auh or (Hadha and Hadhb) or Echs1

17. Glutaryl Coenzyme A: (Acceptor) 2, 3-Oxidoreductase (Decarboxylating)
   H+ + ubiquinone-10 + glutaryl coenzyme a <-> co2 + ubiquinol-10 + crotonoyl-coa  (mitochondrion)
   Genes: Gcdh

18. aldehyde dehydrogenase (indole-3-acetaldehyde, NAD), mitochondrial, EC 1.2.1.3
   h2o + NAD+ + indole 3 acetaldehyde c10h9no -> 2 H+ + NADH + indole 3 acetate c10h8no2  (mitochondrion)
   Genes: Aldh1b1 or Aldh4a1 or Aldh2

19. glutaryl-CoA dehydrogenase (mitochondria), EC 1.3.8.6, 1.3.99.7
   H+ + FAD + glutaryl coenzyme a -> co2 + FADH2 + crotonoyl-coa  (mitochondrion)
   Genes: Gcdh

20. 3-hydroxyacyl-CoA dehydrogenase (acetoacetyl-CoA) (peroxisome), EC 1.1.1.35
   H+ + NADH + acetoacetyl-coa <-> NAD+ + (s)-3-hydroxybutanoyl-coa  (peroxisome)
   Genes: Ehhadh or Hsd17b4

21. 3-hydroxyacyl-CoA dehydratase (3-hydroxybutanoyl-CoA) (perioxisome), EC 4.2.1.150, 4.2.1.17, 4.2.1.55
   (s)-3-hydroxybutanoyl-coa <-> h2o + crotonoyl-coa  (peroxisome)
   Genes: Ehhadh or Hsd17b4 or Ech1

22. L-Kynurenine:2-oxoglutarate aminotransferase, mitochondrial, EC 2.6.1.7
   2-oxoglutarate + l-kynurenine -> l-glutamate(1-) + 4-(2-aminophenyl)-2,4-dioxobutanoate  (mitochondrion)
   Genes: Got2 or LOC100771752 or Kyat3 or Kyat1

23. L-Tryptophan decarboxy-lyase, EC 4.1.1.28
   H+ + l-tryptophan -> co2 + tryptamine cytosol  (cytosol)
   Genes: Ddc

24. Tryptamine:oxygen oxidoreductase(deaminating)(flavin-containing), EC 1.4.3.21, 1.4.3.22, 1.4.3.4
   h2o + o2 + tryptamine cytosol -> ammonium + hydrogen peroxide + indole 3 acetaldehyde c10h9no  (cytosol)
   Genes: Maob or LOC100763954 or LOC100760815 or Aoc2

25. aldehyde dehydrogenase (indole-3-acetaldehyde, NAD), EC 1.2.1.3
   h2o + NAD+ + indole 3 acetaldehyde c10h9no -> 2 H+ + NADH + indole 3 acetate c10h8no2  (cytosol)
   Genes: LOC100756470 or LOC100757371 or Aldh7a1 or Aldh1a2 or LOC100757658 or Aldh3b2 or Aldh1a2 or LOC100755596 or LOC100761706 or LOC100768367 or LOC100768654 or Aldh1a2 or Aldh9a1 or Aldh1a3

26. L-Tryptophan:oxygen 2,3-oxidoreductase (decyclizing), EC 1.13.11.11, 1.13.11.52
   o2 + l-tryptophan -> l formylkynurenine c11h12n2o4  (cytosol)
   Genes: Tdo2 or Ido2 or Ido1

27. N-Formyl-L-kynurenine amidohydrolase, EC 3.5.1.9
   h2o + l formylkynurenine c11h12n2o4 -> H+ + formate + l-kynurenine  (cytosol)
   Genes: Afmid

28. kynurenine 3-monooxygenase, EC 1.14.13.9
   H+ + o2 + NADPH + l-kynurenine -> h2o + NADP+ + 3 hydroxy l kynurenine c10h12n2o4  (cytosol)
   Genes: Kmo

29. 3-Hydroxy-L-kynurenine hydrolase, EC 3.7.1.3
   h2o + 3 hydroxy l kynurenine c10h12n2o4 -> l-alanine + 3 hydroxyanthranilate c7h7no3  (cytosol)
   Genes: LOC100771448

30. 3-hydroxyanthranilate 3,4-dioxygenase, EC 1.13.11.6
   o2 + 3 hydroxyanthranilate c7h7no3 -> H+ + 2 amino 3 carboxymuconate semialdehyde c7h6no5  (cytosol)
   Genes: Haao

31. Quinolinate Synthase (Eukaryotic)
   2 amino 3 carboxymuconate semialdehyde c7h6no5 -> H+ + h2o + quinolinic acid  (cytosol)

32. L-Formylkynurenine hydrolase, EC 3.7.1.3
   h2o + l formylkynurenine c11h12n2o4 -> H+ + l-alanine + n-formylanthranilate  (cytosol)
   Genes: LOC100771448

Genes: Haao, Got2, LOC100771752, Kyat3, Kyat1, LOC100759157, LOC100760212, LOC100765484, LOC113830655, LOC100760504, Aldh7a1, LOC100757658, Aldh1b1, Ido2, Ido1, Ddc, LOC100760815, Maob, LOC100760000, LOC103163371, Hadha, Hadhb, Acat1, LOC100756470, LOC100757371, Aldh1a2, Aldh3b2, LOC100755596, LOC100761706, LOC100768367, LOC100768654, Aldh9a1, Aldh1a3, Aldh4a1, Aldh2, Auh, Echs1, Afmid, Gcdh, Hsd17b10, Hadh, Ehhadh, Hsd17b4, LOC100771448, Kmo, Aadat, Tdo2, LOC100763954, Aoc2, Ech1